A KEGG organism pathway
Organism: Streptomyces sp. YIM 121038 (Prokaryotes > Bacteria > Actinomycetota > Streptomyces)
Projected from a reference pathway through KEGG orthologs, so not all of it need apply to this organism.

Reactions
  L-Asparagine => L-Aspartate. L-Asparagine + H2O <=> L-Aspartate + Ammonia (R00485, EC 3.5.1.1). Catalysed by L-asparaginase: ansA1 (C9F11_12410), ansA2 (C9F11_40645); L-asparaginase / beta-aspartyl-peptidase: iaaA (C9F11_06045).
  3-Cyano-L-alanine => gamma-Glutamyl-beta-cyanoalanine. 3-Cyano-L-alanine + L-Glutamate <=> gamma-Glutamyl-beta-cyanoalanine + H2O (R03970, EC 2.3.2.2). Catalysed by gamma-glutamyltranspeptidase / glutathione hydrolase: ggt (C9F11_32000), ywrD (C9F11_32055).
  3-Aminopropiononitrile => gamma-Glutamyl-beta-aminopropiononitrile. 3-Aminopropiononitrile + L-Glutamate <=> gamma-Glutamyl-beta-aminopropiononitrile + H2O (R03971, EC 2.3.2.2). Catalysed by gamma-glutamyltranspeptidase / glutathione hydrolase: ggt, ywrD.
  Dhurrin => (S)-4-Hydroxymandelonitrile. Dhurrin + H2O <=> (S)-4-Hydroxymandelonitrile + beta-D-Glucose (R10035, EC 3.2.1.21). Catalysed by beta-glucosidase: bglX (C9F11_34075); beta-glucosidase: bglA2 (C9F11_14195), C9F11_15505.
  Glycine <=> L-Serine. 5,10-Methylenetetrahydrofolate + Glycine + H2O <=> Tetrahydrofolate + L-Serine (R00945, EC 2.1.2.1). Catalysed by glycine hydroxymethyltransferase: glyA1 (C9F11_25380), glyA2 (C9F11_27735), glyA3 (C9F11_28325).
  Prunasin => Mandelonitrile. Prunasin + H2O <=> Mandelonitrile + D-Glucose (R02558, EC 3.2.1.21). Catalysed by beta-glucosidase: bglX; beta-glucosidase: bglA2, C9F11_15505.
  Amygdalin => Prunasin. Prunasin + D-Glucose <=> Amygdalin + H2O (R02985, EC 3.2.1.21). Catalysed by beta-glucosidase: bglX; beta-glucosidase: bglA2, C9F11_15505.
  Lotaustralin => (2R)-2-Hydroxy-2-methylbutanenitrile. Lotaustralin + H2O <=> (2R)-2-Hydroxy-2-methylbutanenitrile + beta-D-Glucose (R10039, EC 3.2.1.21). Catalysed by beta-glucosidase: bglX; beta-glucosidase: bglA2, C9F11_15505.
  Linamarin => Acetone cyanohydrin. Linamarin + H2O <=> Acetone cyanohydrin + beta-D-Glucose (R10040, EC 3.2.1.21). Catalysed by beta-glucosidase: bglX; beta-glucosidase: bglA2, C9F11_15505.

Name of this pathway: Cyanoamino acid metabolism - Streptomyces sp. YIM 121038
KEGG pathway styi00460
Class: Metabolism > Metabolism of other amino acids
